A KEGG organism pathway
Organism: Roseburia sp. 831b (Prokaryotes > Bacteria > Clostridia > Roseburia)
Genes are placed on KEGG's reference pathway by orthology. The organism may not use every step.
Only part of this genome's gene assignments is listed here.

Reactions:
- L-Tyrosine <=> 3-(4-Hydroxyphenyl)pyruvate. L-Tyrosine + 2-Oxoglutarate <=> 3-(4-Hydroxyphenyl)pyruvate + L-Glutamate (R00734, EC 2.6.1.9). Catalysed by histidinol-phosphate aminotransferase: hisC (BIV16_08770).

This pathway is Tyrosine metabolism - Roseburia sp. 831b.
KEGG pathway rose00350
Class: Metabolism > Amino acid metabolism
